# Cardiolipin Biosynthesis CL(i-15:0/19:0/i-20:0/a-25:0) (PW247592)

Organism: Homo sapiens
Category: Metabolic

## Summary
Cardiolipin (CL) is an important component of the inner mitochondrial membrane where it constitutes about 20% of the total lipid composition. It is essential for the optimal function of numerous enzymes that are involved in mitochondrial energy metabolism (Wikipedia). Cardiolipin biosynthesis occurs mainly in the mitochondria, but there also exists an alternative synthesis route for CDP-diacylglycerol that takes place in the endoplasmic reticulum. This second route may supplement this pathway. All membrane-localized enzymes are coloured dark green in the image. First, dihydroxyacetone phosphate (or glycerone phosphate) from glycolysis is used by the cytosolic enzyme glycerol-3-phosphate dehydrogenase [NAD(+)] to synthesize sn-glycerol 3-phosphate. Second, the mitochondrial outer membrane enzyme glycerol-3-phosphate acyltransferase esterifies an acyl-group to the sn-1 position of sn-glycerol 3-phosphate to form 1-acyl-sn-glycerol 3-phosphate (lysophosphatidic acid or LPA). Third, the enzyme 1-acyl-sn-glycerol-3-phosphate acyltransferase converts LPA into phosphatidic acid (PA or 1,2-diacyl-sn-glycerol 3-phosphate) by esterifying an acyl-group to the sn-2 position of the glycerol backbone. PA is then transferred to the inner mitochondrial membrane to continue cardiolipin synthesis. Fourth, magnesium-dependent phosphatidate cytidylyltransferase catalyzes the conversion of PA into CDP-diacylglycerol. Fifth, CDP-diacylglycerol--glycerol-3-phosphate 3-phosphatidyltransferase synthesizes phosphatidylglycerophosphate (PGP). Sixth, phosphatidylglycerophosphatase and protein-tyrosine phosphatase dephosphorylates PGP to form phosphatidylglycerol (PG). Last, cardiolipin synthase catalyzes the synthesis of cardiolipin by transferring a phosphatidyl group from a second CDP-diacylglycerol to PG. It requires a divalent metal cation cofactor.

## Reactions among these elements
1. Dihydroxyacetone phosphate + NADH => Glycerol 3-phosphate + NAD; catalyst: Glycerol-3-phosphate dehydrogenase [NAD(+)], cytoplasmic (GPD1)
2. Isopentadecanoyl-CoA + Glycerol 3-phosphate => Coenzyme A + LysoPA(i-15:0/0:0); catalyst: Glycerol-3-phosphate acyltransferase

## Proteins
Glycerol-3-phosphate dehydrogenase [NAD(+)], cytoplasmic (GPD1, P21695); 1-Acyl-sn-glycerol-3-phosphate acyltransferase epsilon (AGPAT5, Q9NUQ2); Phosphatidate cytidylyltransferase 2 (CDS2, O95674); CDP-diacylglycerol--glycerol-3-phosphate 3-phosphatidyltransferase, mitochondrial (PGS1, Q32NB8); Phosphatidylglycerophosphatase and protein-tyrosine phosphatase 1 (PTPMT1, Q8WUK0); Cardiolipin synthase (CRLS1, Q9UJA2); Glycerol-3-phosphate acyltransferase

## Genes in the diagram
GPAM

## Metabolites
CDP-DG(i-20:0/a-25:0); Coenzyme A; Cytidine monophosphate; Cytidine triphosphate; Dihydroxyacetone phosphate; Glycerol 3-phosphate; Hydrogen Ion; Isopentadecanoyl-CoA; LysoPA(i-15:0/0:0); NAD; NADH; Nonadecanoyl-CoA; PG(16:0/16:0); Phosphate; Pyrophosphate; Water

## References
PMID 16678169, PMID 21173190, PMID 22409430, PMID 18238778, PMID 16460752